cob(II)yrinate a,c-diamide biosynthesis I (early cobalt insertion) in an organism or community that the file does not name
Subsystem of GCA_014931415.1 (dienerlab/2026_strain_course), a genome-scale metabolic model of an organism or community that the file does not name. It holds 4 reactions and 1 gene.

1. S-Adenosyl-L-methionine:uroporphyrin-III C-methyltransferase (rxn02287_c0), EC 2.1.1.107
   2 S-Adenosyl-L-methionine + UroporphyrinogenIII <=> H+ + 2 S-Adenosyl-homocysteine + Precorrin 2  (cytosol)
   Genes: CP063121_1_1726
   KEGG R03194; MetaNetX MNXR105137

2. S-adenosyl-L-methionine:uroporphyrinogen-III C-methyltransferase (rxn05005_c0), EC 2.1.1.107
   S-Adenosyl-L-methionine + UroporphyrinogenIII <=> H+ + S-Adenosyl-homocysteine + Precorrin 1  (cytosol)
   Genes: CP063121_1_1726
   KEGG R07237; MetaNetX MNXR110922

3. S-adenosyl-L-methionine:precorrin-1 C-methyltransferase (rxn05006_c0), EC 2.1.1.107
   S-Adenosyl-L-methionine + Precorrin 1 <=> S-Adenosyl-homocysteine + Precorrin 2  (cytosol)
   Genes: CP063121_1_1726
   KEGG R07238; MetaNetX MNXR110923

4. S-Adenosyl-L-methionine:uroporphyrin-III C-methyltransferase (rxn02774_c0), EC 1.3.1.76
   NAD + Precorrin 2 => 2 H+ + NADH + Sirohydrochlorin  (cytosol)
   Genes: CP063121_1_1726
   KEGG R03947; MetaNetX MNXR104373